Ubiquinone and other terpenoid-quinone biosynthesis in Comamonas terrigena NBRC 13299
Subsystem of AGORA2 Comamonas terrigena NBRC 13299, a genome-scale metabolic model of Comamonas terrigena NBRC 13299, version 2.01. It holds 16 reactions and 4 genes.

1. oxidoreductase, EC 1.14.13.-
   2-Octaprenyl-3-methyl-6-methoxy-1,4-benzoquinone + NADPH + O2 → H2O + NADP+ + 2-Octaprenyl-3-methyl-5-hydroxy-6-methoxy-1,4-benzoquinone  (cytosol)
   Genes: CT3_RS10565
   MetaNetX MNXR60025

2. 3-demethylubiquinone-9 3-o-methyltransferase, EC 2.1.1.64
   S-Adenosyl-L-methionine + 2-Octaprenyl-3-methyl-5-hydroxy-6-methoxy-1,4-benzoquinone ⇌ S-Adenosyl-L-homocysteine + Ubiquinone-8  (cytosol)
   Genes: CT3_RS05990
   MetaNetX MNXR85363

3. S-adenosylmethione:2-demthylmenaquinone methyltransferase (menaquinone 7), reversed, EC 2.1.1.163
   S-Adenosyl-L-homocysteine + H+ + Menaquinone 7 → 2-Demethylmenaquinone 7 + S-Adenosyl-L-methionine  (cytosol)
   MetaNetX MNXR81103

4. 1,4-dihydroxy-2-naphthoate polyprenyltransferase, EC 2.5.1.74
   2-Demethylmenaquinone 7 + CO2 + NADH + Diphosphate → 1,4-Dihydroxy-2-naphthoate + all-trans-Heptaprenyl diphosphate + NAD+  (cytosol)
   MetaNetX MNXR79883

5. 1,4-dihydroxy-2-naphthoate octaprenyltransferase, EC 2.5.1.74
   1,4-Dihydroxy-2-naphthoate + H+ + all-trans-Octaprenyl diphosphate → 2-Demethylmenaquinol 8 + CO2 + Diphosphate  (cytosol)
   MetaNetX MNXR55224

6. S-adenosylmethione:2-demthylmenaquinole methyltransferase (menaquinone 8), EC 2.1.1.163
   2-Demethylmenaquinol 8 + S-Adenosyl-L-methionine → S-Adenosyl-L-homocysteine + H+ + Menaquinol 8  (cytosol)
   MetaNetX MNXR710

7. 3-Dimethylubiquinonol 3-methyltransferase, EC 2.1.1.64
   2-Octaprenyl-3-methyl-5-hydroxy-6-methoxy-1,4-benzoquinol + S-Adenosyl-L-methionine → S-Adenosyl-L-homocysteine + H+ + Ubiquinol-8  (cytosol)
   MetaNetX MNXR1632

8. 2-octaprenyl-6-hydroxyphenol methylase, EC 2.1.1.222, 2.1.1.64
   2-Octaprenyl-6-hydroxyphenol + S-Adenosyl-L-methionine → 2-Octaprenyl-6-methoxyphenol + S-Adenosyl-L-homocysteine + H+  (cytosol)
   Genes: CT3_RS05990
   MetaNetX MNXR3953

9. 2-octaprenyl-6-methoxyphenol hydroxylase (anaerobic), EC 1.14.13.-
   2-Octaprenyl-6-methoxyphenol + 2 ATP + 3 H2O + NAD+ → 2-Octaprenyl-6-methoxy-1,4-benzoquinol + 2 ADP + 3 H+ + NADH + 2 phosphate  (cytosol)

10. 2-Octaprenyl-6-methoxy-benzoquinol methylase, EC 2.1.1.201
   2-Octaprenyl-6-methoxy-1,4-benzoquinol + S-Adenosyl-L-methionine → 2-Octaprenyl-3-methyl-6-methoxy- 1,4-benzoquinol + S-Adenosyl-L-homocysteine + H+  (cytosol)
   MetaNetX MNXR69584

11. 2-Octaprenyl-3-methyl-6-methoxy-1,4-benzoquinol hydroxylase (anaerobic), EC 1.14.13.-
   2-Octaprenyl-3-methyl-6-methoxy- 1,4-benzoquinol + 2 ATP + 3 H2O + NAD+ → 2-Octaprenyl-3-methyl-5-hydroxy-6-methoxy-1,4-benzoquinol + 2 ADP + 3 H+ + NADH + 2 phosphate  (cytosol)
   MetaNetX MNXR69587

12. Chorismate pyruvate lyase, EC 4.1.3.40
   chorismate → 4-hydroxybenzoate + Pyruvate  (cytosol)
   MetaNetX MNXR1161

13. Hydroxybenzoate octaprenyltransferase, EC 2.5.1.39
   4-hydroxybenzoate + all-trans-Octaprenyl diphosphate → 3-Octaprenyl-4-hydroxybenzoate + Diphosphate  (cytosol)
   Genes: fabA
   MetaNetX MNXR55621

14. Octaprenyl-hydroxybenzoate decarboxylase, EC 4.1.1.-
   3-Octaprenyl-4-hydroxybenzoate + H+ → 2-Octaprenylphenol + CO2  (cytosol)
   MetaNetX MNXR3978

15. R04987, EC 1.14.13.-
   2-Octaprenylphenol + H+ + NADPH + O2 → 2-Octaprenyl-6-hydroxyphenol + H2O + NADP+  (cytosol)
   Genes: CT3_RS16875
   MetaNetX MNXR15867

16. 2-Octaprenylphenol hydroxylase (anaerobic)
   2-Octaprenylphenol + 2 ATP + 3 H2O + NAD+ → 2-Octaprenyl-6-hydroxyphenol + 2 ADP + 3 H+ + NADH + 2 phosphate  (cytosol)
   MetaNetX MNXR3981